One subsystem of AGORA2 Salmonella enterica subsp enterica serovar Enteritidis str 648901 1 17, a genome-scale metabolic model of Salmonella enterica subsp enterica serovar Enteritidis str 648901 1 17, version 2.01: 19 reactions and 29 genes.

1. L-aspartate oxidase, EC 1.4.3.16
   L-aspartate + H2O + O2 -> Hydrogen peroxide + Ammonium + Oxaloacetate  (cytosol)
   Genes: SEEE1616_RS27440 or WP_000989184.1
   MetaNetX MNXR81763

2. L-aspartate oxidase, EC 1.4.3.16
   L-aspartate + Fumarate -> H+ + Iminoaspartate + Succinate  (cytosol)

3. quinolinate synthase, EC 4.1.99.-
   Dihydroxyacetone phosphate + Iminoaspartate -> 2 H2O + phosphate + quinolinate(2-)  (cytosol)
   Genes: 984223.3.4270.peg
   MetaNetX MNXR84092

4. Nicotinate-Nucleotide Diphosphorylase (Carboxylating), EC 2.4.2.19
   2 H+ + 5-Phospho-alpha-D-ribose 1-diphosphate + quinolinate(2-) -> CO2 + Nicotinate D-ribonucleotide + Diphosphate  (cytosol)
   Genes: 984223.3.3029.peg
   Rhea 12736; KEGG R03348; MetaNetX MNXR101980

5. Nicotinate-Nucleotide Adenylyltransferase, EC 2.7.7.1, 2.7.7.18
   ATP + H+ + Nicotinate D-ribonucleotide -> Deamino-NAD+ + Diphosphate  (cytosol)
   Genes: 984223.3.3845.peg
   Rhea 22863; KEGG R03005; MetaNetX MNXR101978

6. NAD synthase (nh3), EC 6.3.1.5, 6.3.5.1
   ATP + Deamino-NAD+ + Ammonium -> AMP + H+ + NAD+ + Diphosphate  (cytosol)
   Genes: 984223.3.3544.peg
   Rhea 21191; KEGG R00189; MetaNetX MNXR101897

7. NAD Synthase (Glutamine-Hydrolysing), EC 6.3.5.1
   ATP + Deamino-NAD+ + L-glutamine + H2O -> AMP + L-glutamate + H+ + NAD+ + Diphosphate  (cytosol)
   Genes: WP_000970028.1
   Rhea 24387; KEGG R00257; MetaNetX MNXR97678

8. Nicotinate-nucleotide dimethylbenzimidazole phosphoribosyltransferase, EC 2.4.2.21
   5,6-Dimethylbenzimidazole + Nicotinate D-ribonucleotide -> N1-(5-Phospho-alpha-D-ribosyl)-5,6-dimethylbenzimidazole + H+ + Nicotinate  (cytosol)
   Genes: SEEE1616_RS32965 or WP_001193983.1
   MetaNetX MNXR3837

9. NAPRTase, EC 2.4.2.11
   H+ + Nicotinate + 5-Phospho-alpha-D-ribose 1-diphosphate -> Nicotinate D-ribonucleotide + Diphosphate  (cytosol)
   Genes: WP_000191404.1 or SEEE1616_RS38445
   MetaNetX MNXR101910

10. Nicotinate D-Ribonucleotide Phosphohydrolase, EC 3.1.3.-, 3.1.3.5
   H2O + Nicotinate D-ribonucleotide -> Nicotinate D-ribonucleoside + phosphate  (cytosol)
   Genes: SEEE1616_RS40990 or SEEE1616_RS47990 or SEEE1616_RS31790 or SEEE1616_RS27245
   Rhea 30938; KEGG R03346; MetaNetX MNXR102027

11. nucleotide phosphatase, EC 2.4.2.1
   H+ + Nicotinate + alpha-D-Ribose 1-phosphate <-> Nicotinate D-ribonucleoside + phosphate  (cytosol)
   Genes: SEEE1616_RS41280 or (WP_000224865.1 or WP_001119748.1)
   MetaNetX MNXR3856

12. L-aspartate oxidase, EC 1.4.3.16
   L-aspartate + O2 -> Hydrogen peroxide + H+ + Iminoaspartate  (cytosol)
   Genes: 984223.3.3900.peg
   MetaNetX MNXR81767

13. NAD Kinase, EC 2.7.1.23
   ATP + NAD+ -> ADP + H+ + NADP+  (cytosol)
   Genes: SEEE1616_RS39335
   Rhea 18632; KEGG R00104; MetaNetX MNXR101882

14. NAD kinase (dTTP), EC 2.7.1.23
   dTTP + NAD+ -> dTDP + H+ + NADP+  (cytosol)
   Genes: SEEE1616_RS39335
   MetaNetX MNXR94325

15. nicotinamide-nucleotide adenylyltransferase, EC 2.7.7.1, 2.7.7.18
   ATP + H+ + NMN -> NAD+ + Diphosphate  (cytosol)
   Genes: SEEE1616_RS41250 or SEEE1616_RS43910
   Rhea 21363; KEGG R00137; MetaNetX MNXR95841

16. NMN phosphatase, EC 3.1.3.2
   ADP + H+ + NMN -> ATP + N-Ribosylnicotinamide  (cytosol)
   Genes: SEEE1616_RS41250 or SEEE1616_RS40930
   MetaNetX MNXR4644

17. Purine-Nucleoside Phosphorylase, EC 2.4.2.-, 2.4.2.1
   phosphate + N-Ribosylnicotinamide <-> H+ + Nicotinamide + alpha-D-Ribose 1-phosphate  (cytosol)
   Genes: SEEE1616_RS41280 or (WP_001119748.1 or WP_000224865.1)
   KEGG R02294; MetaNetX MNXR103048

18. nicotinamidase, EC 3.5.1.19
   H2O + Nicotinamide -> Nicotinate + Ammonium  (cytosol)
   Genes: WP_000106464.1
   MetaNetX MNXR83458

19. NAD(P) transhydrogenase (B-specific), EC 1.6.1.1
   NAD+ + NADPH <-> NADH + NADP+  (cytosol)
   Genes: (WP_001120789.1 or SEEE1616_RS27360) or SEEE1616_RS26280 or (WP_000014056.1 or SEEE1616_RS26275)
   MetaNetX MNXR3771

Subsystem: NAD metabolism